One subsystem of SRR9220674.asm1 (Gibbons-Lab/2021_microbiome_course_data), a genome-scale metabolic model of an organism or community that the file does not name: 12 reactions and 6 genes.
The model file names no subsystems; reactions are grouped by the subsystem or pathway that their identifiers have in BiGG, VMH, KEGG or MetaCyc, so a group may be only a fragment of its pathway.

reaction | equation | compartment | EC | gene rule | PMID
Murein D,D-carboxypeptidase (murein5p3p) (periplasm) | H2O + Two linked disacharide pentapeptide and tripeptide murein units (uncrosslinked, middle of chain) => D-Alanine + Two linked disacharide tetrapeptide and tripeptide murein units (uncrosslinked, middle of chain) | periplasm | 3.4.16.4 | k141_53_40 | -
Murein L,D-carboxypeptidase (murein4p3p) (periplasm) | H2O + Two linked disacharide tetrapeptide and tripeptide murein units (uncrosslinked, middle of chain) => D-Alanine + Two linked disacharide tripeptide murein units (uncrosslinked, middle of chain) | periplasm | 3.4.17.13 | - | -
Murein polymerizing transglycosylase | 2 Undecaprenyl-diphospho-N-acetylmuramoyl-(N-acetylglucosamine)-L-ala-D-glu-meso-2,6-diaminopimeloyl-D-ala-D-ala [cytosol] => 2 H+ [cytosol] + Two linked disacharide pentapeptide murein units (uncrosslinked, middle of chain) [periplasm] + 2 Undecaprenyl diphosphate [cytosol] | several | - | k141_27_28 or k141_27_32 or k141_70_23 or (k141_27_28 and k141_70_23) | -
Murein crosslinking transpeptidase 1A:(A2pm->D-ala) (periplasm) | Two linked disacharide pentapeptide murein units (uncrosslinked, middle of chain) => D-Alanine + Two disacharide linked murein units, pentapeptide crosslinked tetrapeptide (A2pm->D-ala) (middle of chain) | periplasm | - | k141_27_32 or k141_63_82 or k141_70_23 or k141_72_10 | -
Murein D,D-carboxypeptidase (murein5px4p) (periplasm) | H2O + Two disacharide linked murein units, pentapeptide crosslinked tetrapeptide (A2pm->D-ala) (middle of chain) => D-Alanine + Two disacharide linked murein units, tetrapeptide corsslinked tetrapeptide (A2pm->D-ala) (middle of chain) | periplasm | 3.4.16.4 | k141_53_40 | -
Murein crosslinking transpeptidase 1B:(A2pm->A2pm) (periplasm) | Two linked disacharide pentapeptide murein units (uncrosslinked, middle of chain) => D-Alanyl-D-alanine + Two disacharide linked murein units, pentapeptide corsslinked tripeptide (A2pm->A2pm) (middle of chain) | periplasm | - | k141_63_82 or k141_70_23 | -
Murein D,D-carboxypeptidase (murein5p5p) (periplasm) | H2O + Two linked disacharide pentapeptide murein units (uncrosslinked, middle of chain) => D-Alanine + Two linked disacharide pentapeptide and tetrapeptide murein units (uncrosslinked, middle of chain) | periplasm | 3.4.16.4 | k141_53_40 | -
Murein D,D-carboxypeptidase (murein5p4p) (periplasm) | H2O + Two linked disacharide pentapeptide and tetrapeptide murein units (uncrosslinked, middle of chain) => D-Alanine + Two linked disacharide tetrapeptide murein units (uncrosslinked, middle of chain) | periplasm | 3.4.16.4 | k141_53_40 | -
Murein L,D-carboxypeptidase (murein4p4p) (periplasm) | H2O + Two linked disacharide tetrapeptide murein units (uncrosslinked, middle of chain) => D-Alanine + Two linked disacharide tetrapeptide and tripeptide murein units (uncrosslinked, middle of chain) | periplasm | 3.4.17.13 | - | -
Murein polymerizing transglycosylase 2 (three linked units) | Two linked disacharide pentapeptide murein units (uncrosslinked, middle of chain) [periplasm] + Undecaprenyl-diphospho-N-acetylmuramoyl-(N-acetylglucosamine)-L-ala-D-glu-meso-2,6-diaminopimeloyl-D-ala-D-ala [cytosol] => H+ [cytosol] + Three linked disacharide pentapeptide murein units (uncrosslinked, middle of chain) [periplasm] + Undecaprenyl diphosphate [cytosol] | several | - | k141_27_28 or k141_70_23 or (k141_27_28 and k141_70_23) | -
Murein crosslinking transpeptidase 1A:(A2pm->D-ala) (periplasm) | Three linked disacharide pentapeptide murein units (uncrosslinked, middle of chain) => 2 D-Alanine + Three disacharide linked murein units (pentapeptide crosslinked tetrapeptide (A2pm->D-ala) tetrapeptide corsslinked tetrapeptide (A2pm->D-ala)) (middle of chain) | periplasm | - | k141_27_32 or k141_63_82 or k141_70_23 or k141_72_10 | -
Murein D,D-carboxypeptidase (murein5px4px4p) (periplasm) | H2O + Three disacharide linked murein units (pentapeptide crosslinked tetrapeptide (A2pm->D-ala) tetrapeptide corsslinked tetrapeptide (A2pm->D-ala)) (middle of chain) => D-Alanine + Three disacharide linked murein units (tetrapeptide crosslinked tetrapeptide (A2pm->D-ala) & tetrapeptide corsslinked tetrapeptide (A2pm->D-ala)) (middle of chain) | periplasm | 3.4.16.4 | k141_53_40 | -

Subsystem: Murein Biosynthesis